Path2Models BMID000000141379: Steroid degradation
Organism: Vibrio vulnificus (strain CMCP6)
7 reactions and 1 gene.
The model assigns no subsystems; reactions are grouped by the KEGG pathway of their KEGG reaction, so a group may be only a fragment of its pathway. Arrows are two-way because the pipeline did not curate directions.

1. cholest-4-en-3-one,NADH:oxygen oxidoreductase (26-hydroxylating) (MNXR19061_i), EC 1.14.13.141
   H2O + 3-oxocholest-4-en-26-ol + NAD(+) <=> H(+) + NADH(2-) + dioxygen + cholest-4-en-3-one  (intracellular)

2. androsta-1,4-diene-3,17-dione,NADH:oxygen oxidoreductase (9alpha-hydroxylating) (MNXR19062_i), EC 1.14.13.142
   H2O + 9alpha-hydroxyandrosta-1,4-diene-3,17-dione + NAD(+) <=> H(+) + NADH(2-) + androsta-1,4-diene-3,17-dione + dioxygen  (intracellular)
   Genes: MetaCyc_GIYM_4349_MONOMER

3. androstenedione:acceptor Delta1-oxidoreductase (MNXR58216_i), EC 1.3.99.4
   androstenedione + an oxidized electron acceptor <=> AH2 + androsta-1,4-diene-3,17-dione  (intracellular)

4. 3,4-Dihydroxy-9,10-secoandrosta-1,3,5(10)-triene-9,17-dione:oxygen 4,5-oxidoreductase (decyclizing) (MNXR56775_i), EC 1.13.11.25
   H(+) + 3-Hydroxy-5,9,17-trioxo-4,5:9,10-disecoandrosta-1(10),2-dien-4-oate <=> 3,4-dihydroxy-9,10-secoandrosta-1,3,5(10)-triene-9,17-dione + dioxygen  (intracellular)

5. 3-hydroxy-9,10-secoandrosta-1,3,5(10)-triene-9,17-dione,FMNH2:oxygen oxidoreductase (MNXR61233_i), EC 1.14.14.12
   H(+) + H2O + 3,4-dihydroxy-9,10-secoandrosta-1,3,5(10)-triene-9,17-dione + flavin mononucleotide <=> FMNH2 + dioxygen + 3-hydroxy-9,10-secoandrosta-1,3,5(10)-triene-9,17-dione  (intracellular)

6. R09885 (MNXR19078_i)
   3-hydroxy-9,10-secoandrosta-1,3,5(10)-triene-9,17-dione <=> 9alpha-hydroxyandrosta-1,4-diene-3,17-dione  (intracellular)

7. 4,5:9,10-diseco-3-hydroxy-5,9,17-trioxoandrosta-1(10),2-diene-4-oate hydrolase ( (2Z,4Z)-2-hydroxyhexa-2,4-dienoate-forming) (MNXR61251_i), EC 3.7.1.17
   H2O + 3-Hydroxy-5,9,17-trioxo-4,5:9,10-disecoandrosta-1(10),2-dien-4-oate <=> H(+) + 2-Hydroxy-cis-hex-2,4-dienoate + 9,17-dioxo-1,2,3,4,10,19-hexanorandrostan-5-oate  (intracellular)